# Microbial metabolism in diverse environments - Phycicoccus endophyticus (part 1 of 2)
KEGG pathway pei01120
Organism: Phycicoccus endophyticus (Prokaryotes > Bacteria > Actinomycetota > Phycicoccus)
Derived from the reference map by orthology, which does not show that the pathway is active here.
Class: Pathway map

[Pentose phosphate pathway, oxidative phase, glucose-6P => ribulose-5P (module M00006, complete in this genome)]
1. beta-D-Glucose 6-phosphate <=> D-Glucono-1,5-lactone 6-phosphate. beta-D-Glucose 6-phosphate + NADP+ <=> D-Glucono-1,5-lactone 6-phosphate + NADPH + H+ (R02736, EC 1.1.1.363, 1.1.1.49). Catalysed by glucose-6-phosphate 1-dehydrogenase: H9L10_13860, zwf (H9L10_14410). Alternatively: beta-D-Glucose 6-phosphate + NAD+ <=> D-Glucono-1,5-lactone 6-phosphate + NADH + H+ (R10907, EC 1.1.1.363). Catalysed by glucose-6-phosphate 1-dehydrogenase: H9L10_13860, zwf.
2. D-Glucono-1,5-lactone 6-phosphate <=> 6-Phospho-D-gluconate. D-Glucono-1,5-lactone 6-phosphate + H2O <=> 6-Phospho-D-gluconate (R02035, EC 3.1.1.31). Catalysed by 6-phosphogluconolactonase: pgl (H9L10_05550).
3. 6-Phospho-D-gluconate <=> D-Ribulose 5-phosphate. 6-Phospho-D-gluconate + NADP+ <=> D-Ribulose 5-phosphate + CO2 + NADPH + H+ (R01528, EC 1.1.1.44). Catalysed by 6-phosphogluconate dehydrogenase: gndA (H9L10_12880), gnd (H9L10_13650). Alternatively: 6-Phospho-D-gluconate + NAD+ <=> D-Ribulose 5-phosphate + CO2 + NADH + H+ (R10221, EC 1.1.1.343). Catalysed by 6-phosphogluconate dehydrogenase: gndA, gnd.

[Reductive citrate cycle (Arnon-Buchanan cycle) (module M00173, partly present)]
1. Acetyl-CoA <=> Pyruvate. 2 Reduced ferredoxin + Acetyl-CoA + CO2 + 2 H+ <=> 2 Oxidized ferredoxin + Pyruvate + CoA (R01196, EC 1.2.7.1, 1.2.7.11). Catalysed by 2-oxoglutarate/2-oxoacid ferredoxin oxidoreductase subunit alpha: H9L10_10560; 2-oxoglutarate/2-oxoacid ferredoxin oxidoreductase subunit beta: H9L10_10565; pyruvate-ferredoxin/flavodoxin oxidoreductase: nifJ (H9L10_02515). Alternatively: Pyruvate + CoA + Oxidized flavodoxin <=> Acetyl-CoA + CO2 + Reduced flavodoxin (R10866, EC 1.2.8.1). Catalysed by pyruvate-ferredoxin/flavodoxin oxidoreductase: nifJ.
2. Pyruvate <=> Phosphoenolpyruvate. ATP + Pyruvate + Orthophosphate <=> AMP + Phosphoenolpyruvate + Diphosphate (R00206, EC 2.7.9.1). Catalysed by pyruvate, orthophosphate dikinase: H9L10_03080.
3. Phosphoenolpyruvate <=> Oxaloacetate. Reaction R00345. No gene is listed for this step.
Alternative to steps 2-3: Pyruvate <=> Oxaloacetate. ATP + Pyruvate + HCO3- <=> ADP + Orthophosphate + Oxaloacetate (R00344, EC 6.4.1.1). Catalysed by pyruvate carboxylase: H9L10_03070.
4. Oxaloacetate <=> (S)-Malate. (S)-Malate + NAD+ <=> Oxaloacetate + NADH + H+ (R00342, EC 1.1.1.37). Catalysed by malate dehydrogenase: H9L10_02085.
5. (S)-Malate <=> Fumarate. (S)-Malate <=> Fumarate + H2O (R01082, EC 4.2.1.2). Catalysed by fumarate hydratase, class I: H9L10_09825; fumarate hydratase, class II: fumC (H9L10_12865).
6. Fumarate <=> Succinate. Quinone + Succinate <=> Hydroquinone + Fumarate (R02164, EC 1.3.5.1). Catalysed by succinate dehydrogenase flavoprotein subunit: H9L10_01220; succinate dehydrogenase iron-sulfur subunit: H9L10_01225; succinate dehydrogenase cytochrome b subunit: H9L10_01215.
7. Succinate <=> Succinyl-CoA. ATP + Succinate + CoA <=> ADP + Orthophosphate + Succinyl-CoA (R00405, EC 6.2.1.5). Catalysed by succinyl-CoA synthetase alpha subunit: sucD (H9L10_01935); succinyl-CoA synthetase beta subunit: sucC (H9L10_01930).
8. Succinyl-CoA <=> 2-Oxoglutarate. 2 Reduced ferredoxin + Succinyl-CoA + CO2 + 2 H+ <=> 2 Oxidized ferredoxin + 2-Oxoglutarate + CoA (R01197, EC 1.2.7.11, 1.2.7.3). Catalysed by 2-oxoglutarate/2-oxoacid ferredoxin oxidoreductase subunit alpha: H9L10_10560; 2-oxoglutarate/2-oxoacid ferredoxin oxidoreductase subunit beta: H9L10_10565.
9. 2-Oxoglutarate <=> Isocitrate. Isocitrate + NADP+ <=> 2-Oxoglutarate + CO2 + NADPH + H+ (R00267, EC 1.1.1.42). Catalysed by isocitrate dehydrogenase: H9L10_02120.
10. Isocitrate <=> cis-Aconitate. Isocitrate <=> cis-Aconitate + H2O (R01900, EC 4.2.1.3). Catalysed by aconitate hydratase: acnA (H9L10_06630).
11. cis-Aconitate <=> Citrate. Citrate <=> cis-Aconitate + H2O (R01325, EC 4.2.1.3). Catalysed by aconitate hydratase: acnA.
12. Citrate <=> (3S)-Citryl-CoA. Reaction R01322. No gene is listed for this step.
13. (3S)-Citryl-CoA <=> Oxaloacetate + Acetyl-CoA. Reaction R00354. No gene is listed for this step.

[Pentose phosphate pathway (Pentose phosphate cycle) (module M00004, partly present)]
1. beta-D-Glucose 6-phosphate <=> D-Glucono-1,5-lactone 6-phosphate. Reaction R02736 (H9L10_13860, zwf), as in step 1 of module M00006. Alternatively: Reaction R10907 (H9L10_13860, zwf), as in step 1 of module M00006.
2. D-Glucono-1,5-lactone 6-phosphate <=> 6-Phospho-D-gluconate. Reaction R02035 (pgl), as in step 2 of module M00006.
3. 6-Phospho-D-gluconate <=> D-Ribulose 5-phosphate. Reaction R01528 (gndA, gnd), as in step 3 of module M00006. Alternatively: Reaction R10221 (gndA, gnd), as in step 3 of module M00006.
4. D-Ribulose 5-phosphate <=> D-Xylulose 5-phosphate (R01529, EC 5.1.3.1). Catalysed by ribulose-phosphate 3-epimerase: rpe (H9L10_05305), H9L10_11805.
5. From the product of step 3: D-Ribulose 5-phosphate <=> D-Ribose 5-phosphate. D-Ribose 5-phosphate <=> D-Ribulose 5-phosphate (R01056, EC 5.3.1.6). Catalysed by ribose 5-phosphate isomerase B: H9L10_03430.
6. D-Ribose 5-phosphate + D-Xylulose 5-phosphate <=> Sedoheptulose 7-phosphate + D-Glyceraldehyde 3-phosphate. Sedoheptulose 7-phosphate + D-Glyceraldehyde 3-phosphate <=> D-Ribose 5-phosphate + D-Xylulose 5-phosphate (R01641, EC 2.2.1.1). Catalysed by transketolase: H9L10_05570.
7. Sedoheptulose 7-phosphate + D-Glyceraldehyde 3-phosphate <=> D-Erythrose 4-phosphate + D-Fructose 6-phosphate. Reaction R08575. No gene is listed for this step.
8. D-Erythrose 4-phosphate + D-Xylulose 5-phosphate <=> D-Fructose 6-phosphate + D-Glyceraldehyde 3-phosphate. D-Fructose 6-phosphate + D-Glyceraldehyde 3-phosphate <=> D-Erythrose 4-phosphate + D-Xylulose 5-phosphate (R01067, EC 2.2.1.1). Catalysed by transketolase: H9L10_05570.
9. D-Fructose 6-phosphate <=> alpha-D-Glucose 6-phosphate. Reaction R13199. No gene is listed for this step.
10. alpha-D-Glucose 6-phosphate <=> beta-D-Glucose 6-phosphate (R02739, EC 5.1.3.15). Catalysed by glucose-6-phosphate 1-epimerase: H9L10_15475.

[Catechol meta-cleavage, catechol => acetyl-CoA / 4-methylcatechol => propanoyl-CoA (module M00569, partly present)]
1. Catechol <=> 2-Hydroxymuconate semialdehyde. Catechol + Oxygen <=> 2-Hydroxymuconate semialdehyde (R00816, EC 1.13.11.2). Catalysed by catechol 2,3-dioxygenase: H9L10_13685.
2. 2-Hydroxymuconate semialdehyde <=> 2-Hydroxymuconate. 2-Hydroxymuconate semialdehyde + NAD+ + H2O <=> 2-Hydroxymuconate + NADH + H+ (R02762, EC 1.2.1.85). Catalysed by aminomuconate-semialdehyde/2-hydroxymuconate-6-semialdehyde dehydrogenase: H9L10_13730.
3. 2-Hydroxymuconate <=> gamma-Oxalocrotonate (R03966, EC 5.3.2.6). Catalysed by 4-oxalocrotonate tautomerase: H9L10_13725.
4. gamma-Oxalocrotonate <=> 2-Hydroxy-2,4-pentadienoate. gamma-Oxalocrotonate <=> 2-Hydroxy-2,4-pentadienoate + CO2 (R02602, EC 4.1.1.77). Catalysed by 2-oxo-3-hexenedioate decarboxylase: H9L10_13720.
5. 2-Hydroxy-2,4-pentadienoate <=> 4-Hydroxy-2-oxopentanoate. 2-Hydroxy-2,4-pentadienoate + H2O <=> 4-Hydroxy-2-oxopentanoate (R02601, EC 4.2.1.80). Catalysed by 2-keto-4-pentenoate hydratase: H9L10_13705.
6. 4-Hydroxy-2-oxopentanoate <=> Pyruvate + Acetaldehyde. Acetaldehyde + Pyruvate <=> 4-Hydroxy-2-oxopentanoate (R00750, EC 4.1.3.39). Catalysed by 4-hydroxy 2-oxovalerate aldolase: dmpG (H9L10_13715).
7. Acetaldehyde <=> Acetyl-CoA. Reaction R00228. No gene is listed for this step.
8. New starting compound: 4-Methylcatechol <=> 2-Hydroxy-5-methyl-cis,cis-muconic semialdehyde. 4-Methylcatechol + Oxygen <=> 2-Hydroxy-5-methyl-cis,cis-muconic semialdehyde (R05295, EC 1.13.11.2). Catalysed by catechol 2,3-dioxygenase: H9L10_13685.
9. 2-Hydroxy-5-methyl-cis,cis-muconic semialdehyde <=> 2-Hydroxy-5-methyl-cis,cis-muconate. 2-Hydroxy-5-methyl-cis,cis-muconic semialdehyde + NAD+ + H2O <=> 2-Hydroxy-5-methyl-cis,cis-muconate + NADH + H+ (R05353, EC 1.2.1.85). Catalysed by aminomuconate-semialdehyde/2-hydroxymuconate-6-semialdehyde dehydrogenase: H9L10_13730.
10. 2-Hydroxy-5-methyl-cis,cis-muconate <=> 2-Oxo-5-methyl-cis-muconate (R05389, EC 5.3.2.6). Catalysed by 4-oxalocrotonate tautomerase: H9L10_13725.
11. 2-Oxo-5-methyl-cis-muconate <=> 2-Hydroxy-cis-hex-2,4-dienoate. 2-Oxo-5-methyl-cis-muconate <=> 2-Hydroxy-cis-hex-2,4-dienoate + CO2 (R05374, EC 4.1.1.77). Catalysed by 2-oxo-3-hexenedioate decarboxylase: H9L10_13720.
12. 2-Hydroxy-cis-hex-2,4-dienoate <=> 4-Hydroxy-2-oxohexanoic acid. Reaction R05864. No gene is listed for this step.
13. 4-Hydroxy-2-oxohexanoic acid <=> Pyruvate + Propanal. Reaction R05298. No gene is listed for this step.
14. Propanal <=> Propanoyl-CoA. Reaction R09097. No gene is listed for this step.

[Reductive pentose phosphate cycle (Calvin cycle) (module M00165, partly present)]
1. CO2 + D-Ribulose 1,5-bisphosphate <=> 3-Phospho-D-glycerate. Reaction R00024. No gene is listed for this step.
2. 3-Phospho-D-glycerate <=> 3-Phospho-D-glyceroyl phosphate. ATP + 3-Phospho-D-glycerate <=> ADP + 3-Phospho-D-glyceroyl phosphate (R01512, EC 2.7.2.3). Catalysed by phosphoglycerate kinase: H9L10_05525.
3. 3-Phospho-D-glyceroyl phosphate <=> D-Glyceraldehyde 3-phosphate. D-Glyceraldehyde 3-phosphate + Orthophosphate + NAD+ <=> 3-Phospho-D-glyceroyl phosphate + NADH + H+ (R01061, EC 1.2.1.12). Catalysed by glyceraldehyde 3-phosphate dehydrogenase (phosphorylating): gap (H9L10_05520).
4. D-Glyceraldehyde 3-phosphate <=> Glycerone phosphate. Reaction R01015. No gene is listed for this step.
5. D-Glyceraldehyde 3-phosphate + Glycerone phosphate <=> D-Fructose 1,6-bisphosphate. D-Fructose 1,6-bisphosphate <=> Glycerone phosphate + D-Glyceraldehyde 3-phosphate (R01068, EC 4.1.2.13). Catalysed by fructose-bisphosphate aldolase, class I: H9L10_06425; fructose-bisphosphate aldolase, class II: H9L10_08910, fbaA (H9L10_12175), H9L10_13985, H9L10_15165.
6. D-Fructose 1,6-bisphosphate <=> D-Fructose 6-phosphate. Reaction R00762. No gene is listed for this step.
7. D-Fructose 6-phosphate + D-Glyceraldehyde 3-phosphate <=> D-Erythrose 4-phosphate + D-Xylulose 5-phosphate. Reaction R01067 (H9L10_05570), as in step 8 of module M00004.
8. D-Erythrose 4-phosphate + Glycerone phosphate <=> Sedoheptulose 1,7-bisphosphate. Sedoheptulose 1,7-bisphosphate <=> Glycerone phosphate + D-Erythrose 4-phosphate (R01829, EC 4.1.2.13). Catalysed by fructose-bisphosphate aldolase, class I: H9L10_06425; fructose-bisphosphate aldolase, class II: H9L10_08910, fbaA, H9L10_13985, H9L10_15165.
9. From the product of step 7: D-Erythrose 4-phosphate + D-Fructose 6-phosphate <=> Sedoheptulose 7-phosphate + D-Glyceraldehyde 3-phosphate. Reaction R08575. No gene is listed for this step.
10. From the product of step 8: Sedoheptulose 1,7-bisphosphate <=> Sedoheptulose 7-phosphate. Reaction R01845. No gene is listed for this step.
11. Sedoheptulose 7-phosphate + D-Glyceraldehyde 3-phosphate <=> D-Ribose 5-phosphate + D-Xylulose 5-phosphate. Reaction R01641 (H9L10_05570), as in step 6 of module M00004.
12. D-Ribose 5-phosphate <=> D-Ribulose 5-phosphate. Reaction R01056 (H9L10_03430), as in step 5 of module M00004.
13. From the product of step 11: D-Xylulose 5-phosphate <=> D-Ribulose 5-phosphate. Reaction R01529 (rpe, H9L10_11805), as in step 4 of module M00004.
14. D-Ribulose 5-phosphate <=> D-Ribulose 1,5-bisphosphate. Reaction R01523. No gene is listed for this step.

[F420 biosynthesis, archaea (module M00378, partly present)]
1. 5-Amino-6-(1-D-ribitylamino)uracil <=> 5-Amino-5-(4-hydroxybenzyl)-6-(D-ribitylimino)-5,6-dihydrouracil. Reaction R12161. No gene is listed for this step.
2. 5-Amino-5-(4-hydroxybenzyl)-6-(D-ribitylimino)-5,6-dihydrouracil <=> 7,8-Didemethyl-8-hydroxy-5-deazariboflavin. Reaction R12162. No gene is listed for this step.
3. New starting compound: (2S)-2-Phospholactate <=> (2S)-Lactyl-2-diphospho-5'-guanosine. (2S)-2-Phospholactate + GTP <=> (2S)-Lactyl-2-diphospho-5'-guanosine + Diphosphate (R09397, EC 2.7.7.68). Catalysed by 2-phospho-L-lactate/phosphoenolpyruvate guanylyltransferase: cofC (H9L10_08235).
4. (2S)-Lactyl-2-diphospho-5'-guanosine + 7,8-Didemethyl-8-hydroxy-5-deazariboflavin <=> Coenzyme F420-0. 7,8-Didemethyl-8-hydroxy-5-deazariboflavin + (2S)-Lactyl-2-diphospho-5'-guanosine <=> Coenzyme F420-0 + GMP (R09398, EC 2.7.8.28). Catalysed by LPPG:FO 2-phospho-L-lactate transferase: H9L10_02750.
5. Coenzyme F420-0 <=> Coenzyme F420-1. Coenzyme F420-0 + GTP + L-Glutamate <=> Coenzyme F420-1 + GDP + Orthophosphate (R09399, EC 6.3.2.31). Catalysed by coenzyme F420-0:L-glutamate ligase / coenzyme F420-1:gamma-L-glutamate ligase: H9L10_02745.
6. Coenzyme F420-1 <=> Coenzyme F420. Coenzyme F420-1 + GTP + L-Glutamate <=> Coenzyme F420 + GDP + Orthophosphate (R09400, EC 6.3.2.34). Catalysed by coenzyme F420-0:L-glutamate ligase / coenzyme F420-1:gamma-L-glutamate ligase: H9L10_02745.

[Semi-phosphorylative Entner-Doudoroff pathway, gluconate => glycerate-3P (module M00308, partly present)]
1. D-Gluconic acid <=> 2-Dehydro-3-deoxy-D-gluconate. Reaction R01538. No gene is listed for this step.
2. 2-Dehydro-3-deoxy-D-gluconate <=> 2-Dehydro-3-deoxy-6-phospho-D-gluconate. ATP + 2-Dehydro-3-deoxy-D-gluconate <=> ADP + 2-Dehydro-3-deoxy-6-phospho-D-gluconate (R01541, EC 2.7.1.45). Catalysed by 2-dehydro-3-deoxygluconokinase: H9L10_00465.
3. 2-Dehydro-3-deoxy-6-phospho-D-gluconate <=> D-Glyceraldehyde 3-phosphate + Pyruvate (R05605, EC 4.1.2.14). Catalysed by 2-dehydro-3-deoxyphosphogluconate aldolase / (4S)-4-hydroxy-2-oxoglutarate aldolase: H9L10_00460.
4. D-Glyceraldehyde 3-phosphate <=> 3-Phospho-D-glyceroyl phosphate. Reaction R01061 (gap), as in step 3 of module M00165.
5. 3-Phospho-D-glyceroyl phosphate <=> 3-Phospho-D-glycerate. Reaction R01512 (H9L10_05525), as in step 2 of module M00165.

[Assimilatory sulfate reduction, sulfate => H2S (module M00176, partly present)]
1. Sulfate <=> Adenylyl sulfate. ATP + Sulfate <=> Diphosphate + Adenylyl sulfate (R00529, EC 2.7.7.4). Catalysed by sulfate adenylyltransferase subunit 1: H9L10_02225; sulfate adenylyltransferase subunit 2: cysD (H9L10_02220); sulfate adenylyltransferase: cysC (H9L10_02215).
2. Adenylyl sulfate <=> 3'-Phosphoadenylyl sulfate. Reaction R00509. No gene is listed for this step.
3. 3'-Phosphoadenylyl sulfate <=> Sulfite. Thioredoxin + 3'-Phosphoadenylyl sulfate <=> Thioredoxin disulfide + Sulfite + Adenosine 3',5'-bisphosphate (R02021, EC 1.8.4.8). Catalysed by phosphoadenosine phosphosulfate reductase: H9L10_06620.
4. Sulfite <=> Hydrogen sulfide. Hydrogen sulfide + 6 Oxidized ferredoxin + 3 H2O <=> Sulfite + 6 Reduced ferredoxin + 6 H+ (R00859, EC 1.8.7.1). Catalysed by sulfite reductase (ferredoxin): H9L10_06615.

[Further reactions]
Acetyl-CoA <=> Malonyl-CoA. ATP + Acetyl-CoA + HCO3- <=> ADP + Orthophosphate + Malonyl-CoA (R00742, EC 6.4.1.2). Catalysed by acetyl-CoA/propionyl-CoA/long-chain acyl-CoA carboxylase, biotin carboxylase, biotin carboxyl carrier protein: H9L10_02425.
3-Hydroxypropionyl-CoA <=> Propenoyl-CoA. 3-Hydroxypropionyl-CoA <=> Propenoyl-CoA + H2O (R03045, EC 4.2.1.17). Catalysed by enoyl-CoA hydratase: H9L10_08505.
Propanoyl-CoA <=> (S)-Methylmalonyl-CoA. ATP + Propanoyl-CoA + HCO3- <=> ADP + Orthophosphate + (S)-Methylmalonyl-CoA (R01859, EC 6.4.1.3). Catalysed by propionyl-CoA carboxylase beta subunit: H9L10_02500; acetyl-CoA/propionyl-CoA/long-chain acyl-CoA carboxylase, biotin carboxylase, biotin carboxyl carrier protein: H9L10_02425; propionyl-CoA/long-chain acyl-CoA carboxylase carboxyl transferase subunit: H9L10_02550; acyl-CoA carboxylase epsilon subunit: H9L10_02545.
(S)-Methylmalonyl-CoA <=> (R)-Methylmalonyl-CoA. (R)-Methylmalonyl-CoA <=> (S)-Methylmalonyl-CoA (R02765, EC 5.1.99.1). Catalysed by methylmalonyl-CoA/ethylmalonyl-CoA epimerase: mce (H9L10_08630).
(R)-Methylmalonyl-CoA <=> Succinyl-CoA (R00833, EC 5.4.99.2). Catalysed by methylmalonyl-CoA mutase: scpA (H9L10_09930), H9L10_09935.
L-Malyl-CoA <=> Acetyl-CoA + Glyoxylate (R00473, EC 4.1.3.24). Catalysed by malyl-CoA/(S)-citramalyl-CoA lyase: H9L10_09525.
Propanoyl-CoA <=> L-erythro-3-Methylmalyl-CoA. Propanoyl-CoA + Glyoxylate <=> L-erythro-3-Methylmalyl-CoA (R00934, EC 4.1.3.24). Catalysed by malyl-CoA/(S)-citramalyl-CoA lyase: H9L10_09525.
3-Methylfumaryl-CoA <=> (3S)-Citramalyl-CoA. 3-Methylfumaryl-CoA + H2O <=> (3S)-Citramalyl-CoA (R09282, EC 4.2.1.153). Catalysed by 3-methylfumaryl-CoA hydratase: H9L10_11005.
(3S)-Citramalyl-CoA <=> Acetyl-CoA + Pyruvate (R00237, EC 4.1.3.25). Catalysed by malyl-CoA/(S)-citramalyl-CoA lyase: H9L10_09525.
Crotonoyl-CoA <=> (S)-3-Hydroxybutanoyl-CoA. (S)-3-Hydroxybutanoyl-CoA <=> Crotonoyl-CoA + H2O (R03026, EC 4.2.1.17). Catalysed by enoyl-CoA hydratase: H9L10_08505.
Acetoacetyl-CoA <=> Acetyl-CoA. 2 Acetyl-CoA <=> CoA + Acetoacetyl-CoA (R00238, EC 2.3.1.16, 2.3.1.9). Catalysed by acetyl-CoA C-acetyltransferase: H9L10_01525, H9L10_06380, H9L10_08625; acetyl-CoA acyltransferase: H9L10_06585.
(2S)-Ethylmalonyl-CoA <=> (2R)-Ethylmalonyl-CoA (R09979, EC 5.1.99.1). Catalysed by methylmalonyl-CoA/ethylmalonyl-CoA epimerase: mce.
Oxaloacetate + Acetyl-CoA <=> Citrate. Citrate + CoA <=> Acetyl-CoA + H2O + Oxaloacetate (R00351, EC 2.3.3.1). Catalysed by citrate synthase: H9L10_00840, H9L10_09625, H9L10_14015.
Isocitrate <=> Oxalosuccinate. Isocitrate + NADP+ <=> Oxalosuccinate + NADPH + H+ (R01899, EC 1.1.1.42). Catalysed by isocitrate dehydrogenase: H9L10_02120.
Oxalosuccinate <=> 2-Oxoglutarate. Oxalosuccinate <=> 2-Oxoglutarate + CO2 (R00268, EC 1.1.1.42). Catalysed by isocitrate dehydrogenase: H9L10_02120.
2-Oxoglutarate <=> L-Glutamate. L-Glutamate + NADP+ + H2O <=> 2-Oxoglutarate + Ammonia + NADPH + H+ (R00248, EC 1.4.1.13). Catalysed by glutamate synthase (NADPH) small chain: H9L10_05410.
5-Aminopentanoate <=> 5-Oxopentanoate. 5-Aminopentanoate + 2-Oxoglutarate <=> 5-Oxopentanoate + L-Glutamate (R02274, EC 2.6.1.48). Catalysed by 4-aminobutyrate aminotransferase / (S)-3-amino-2-methylpropionate transaminase / 5-aminovalerate transaminase: gabT (H9L10_00615).
5-Oxopentanoate <=> Glutarate. 5-Oxopentanoate + NAD+ + H2O <=> Glutarate + NADH + H+ (R02401, EC 1.2.1.20). Catalysed by succinate-semialdehyde dehydrogenase / glutarate-semialdehyde dehydrogenase: H9L10_07880.
(S)-2-Hydroxyglutarate <=> 2-Oxoglutarate. (S)-2-Hydroxyglutarate + Quinone <=> 2-Oxoglutarate + Hydroquinone (R12217, EC 1.1.5.13). Catalysed by (S)-2-hydroxyglutarate dehydrogenase: lhgO (H9L10_09845).
Glutaryl-CoA <=> Crotonoyl-CoA. Glutaryl-CoA + Electron-transferring flavoprotein <=> Crotonoyl-CoA + Reduced electron-transferring flavoprotein + CO2 (R02488, EC 1.3.8.6). Catalysed by glutaryl-CoA dehydrogenase: H9L10_14745.
Glycine <=> L-Serine. 5,10-Methylenetetrahydrofolate + Glycine + H2O <=> Tetrahydrofolate + L-Serine (R00945, EC 2.1.2.1). Catalysed by glycine hydroxymethyltransferase: H9L10_08765.
Hydroxypyruvate <=> D-Glycerate. D-Glycerate + NAD+ <=> Hydroxypyruvate + NADH + H+ (R01388, EC 1.1.1.26). Catalysed by glyoxylate reductase: H9L10_12615.
D-Glycerate <=> 2-Phospho-D-glycerate. D-Glycerate + ATP <=> 2-Phospho-D-glycerate + ADP (R08572, EC 2.7.1.165). Catalysed by glycerate 2-kinase: H9L10_07000, H9L10_13875.
2-Phospho-D-glycerate <=> Phosphoenolpyruvate. 2-Phospho-D-glycerate <=> Phosphoenolpyruvate + H2O (R00658, EC 4.2.1.11). Catalysed by enolase 1/2/3: eno (H9L10_01475).
trans-Cinnamate <=> cis-3-(3-Carboxyethenyl)-3,5-cyclohexadiene-1,2-diol. trans-Cinnamate + Oxygen + NADH + H+ <=> cis-3-(3-Carboxyethenyl)-3,5-cyclohexadiene-1,2-diol + NAD+ (R06783, EC 1.14.12.19). Catalysed by 3-phenylpropionate/trans-cinnamate dioxygenase ferredoxin component: H9L10_05610.
5-Carboxy-2-pentenoyl-CoA <=> (3S)-3-Hydroxyadipyl-CoA. 5-Carboxy-2-pentenoyl-CoA + H2O <=> (3S)-3-Hydroxyadipyl-CoA (R06942, EC 4.2.1.17). Catalysed by enoyl-CoA hydratase: H9L10_08505.
(3S)-3-Hydroxyadipyl-CoA <=> 3-Oxoadipyl-CoA. (3S)-3-Hydroxyadipyl-CoA + NAD+ <=> 3-Oxoadipyl-CoA + NADH + H+ (R06941, EC 1.1.1.157). Catalysed by 3-hydroxybutyryl-CoA dehydrogenase: H9L10_08665.
3-Oxoadipyl-CoA <=> Succinyl-CoA. Succinyl-CoA + Acetyl-CoA <=> CoA + 3-Oxoadipyl-CoA (R00829, EC 2.3.1.16). Catalysed by acetyl-CoA acyltransferase: H9L10_06585.
Acetate <=> Acetyl-CoA. ATP + Acetate + CoA <=> AMP + Diphosphate + Acetyl-CoA (R00235, EC 6.2.1.1). Catalysed by acetyl-CoA synthetase: acs (H9L10_11415).
Formate + Tetrahydrofolate <=> 10-Formyltetrahydrofolate. Tetrahydrofolate + Formate + ATP <=> ADP + Orthophosphate + 10-Formyltetrahydrofolate (R00943, EC 6.3.4.3). Catalysed by formate--tetrahydrofolate ligase: H9L10_04290.
10-Formyltetrahydrofolate <=> 5,10-Methenyltetrahydrofolate. 5,10-Methenyltetrahydrofolate + H2O <=> 10-Formyltetrahydrofolate + H+ (R01655, EC 3.5.4.9). Catalysed by methylenetetrahydrofolate dehydrogenase (NADP+) / methenyltetrahydrofolate cyclohydrolase: H9L10_02080.
5,10-Methenyltetrahydrofolate <=> 5,10-Methylenetetrahydrofolate. 5,10-Methylenetetrahydrofolate + NADP+ <=> 5,10-Methenyltetrahydrofolate + NADPH (R01220, EC 1.5.1.5). Catalysed by methylenetetrahydrofolate dehydrogenase (NADP+) / methenyltetrahydrofolate cyclohydrolase: H9L10_02080.
5,10-Methylenetetrahydrofolate <=> 5-Methyltetrahydrofolate. 5-Methyltetrahydrofolate + NAD+ <=> 5,10-Methylenetetrahydrofolate + NADH + H+ (R07168, EC 1.5.1.54). Catalysed by methylenetetrahydrofolate reductase (NADH): metF (H9L10_06805), H9L10_09320.
(2R)-3-Sulfolactate <=> 3-Sulfopyruvate. (2R)-3-Sulfolactate + NAD+ <=> 3-Sulfopyruvate + NADH + H+ (R07136, EC 1.1.1.37). Catalysed by malate dehydrogenase: H9L10_02085.
L-Aspartate <=> 4-Phospho-L-aspartate. ATP + L-Aspartate <=> ADP + 4-Phospho-L-aspartate (R00480, EC 2.7.2.4). Catalysed by aspartate kinase: H9L10_11840.
4-Phospho-L-aspartate <=> L-Aspartate 4-semialdehyde. L-Aspartate 4-semialdehyde + Orthophosphate + NADP+ <=> 4-Phospho-L-aspartate + NADPH + H+ (R02291, EC 1.2.1.11). Catalysed by aspartate-semialdehyde dehydrogenase: H9L10_04410, H9L10_11835.
2-Hydroxy-5-carboxymethylmuconate semialdehyde <=> 5-Carboxymethyl-2-hydroxymuconate. 2-Hydroxy-5-carboxymethylmuconate semialdehyde + NAD+ + H2O <=> 5-Carboxymethyl-2-hydroxymuconate + NADH + H+ (R04418, EC 1.1.1.312). Catalysed by 2-hydroxy-4-carboxymuconate semialdehyde hemiacetal dehydrogenase: H9L10_00570.
L-Ribulose 5-phosphate <=> D-Xylulose 5-phosphate (R05850, EC 5.1.3.4). Catalysed by L-ribulose-5-phosphate 4-epimerase: H9L10_08915.
Trimethylamine <=> 2-(Methylthio)ethanesulfonate. Trimethylamine + Coenzyme M <=> 2-(Methylthio)ethanesulfonate + Dimethylamine (R09124, EC 2.1.1.250). Catalysed by trimethylamine---corrinoid protein Co-methyltransferase: H9L10_09360.
3-Oxopropanoate <=> Acetyl-CoA. 3-Oxopropanoate + CoA + NAD+ <=> Acetyl-CoA + CO2 + NADH + H+ (R00705, EC 1.2.1.18, 1.2.1.27). Catalysed by malonate-semialdehyde dehydrogenase (acetylating) / methylmalonate-semialdehyde dehydrogenase: H9L10_13260.
3-Oxopropanoate <=> Acetyl-CoA. 3-Oxopropanoate + CoA + NADP+ <=> Acetyl-CoA + CO2 + NADPH + H+ (R00706, EC 1.2.1.18). Catalysed by malonate-semialdehyde dehydrogenase (acetylating) / methylmalonate-semialdehyde dehydrogenase: H9L10_13260.
2-Oxo-2,3-dihydrofuran-5-acetate <=> 3-Oxoadipate. 2-Oxo-2,3-dihydrofuran-5-acetate + H2O <=> 3-Oxoadipate (R02991, EC 3.1.1.24). Catalysed by 3-oxoadipate enol-lactonase: H9L10_13890.
(Z)-But-2-ene-1,2,3-tricarboxylate <=> (2S,3R)-3-Hydroxybutane-1,2,3-tricarboxylate. (2S,3R)-3-Hydroxybutane-1,2,3-tricarboxylate <=> (Z)-But-2-ene-1,2,3-tricarboxylate + H2O (R04425, EC 4.2.1.99). Catalysed by aconitate hydratase A / 2-methylisocitrate dehydratase: acnA.
Acetaldehyde <=> Acetate. Acetaldehyde + NAD+ + H2O <=> Acetate + NADH + H+ (R00710, EC 1.2.1.3). Catalysed by aldehyde dehydrogenase (NAD+): H9L10_02375.
Glycolate <=> Glyoxylate. Glycolate + Oxygen <=> Glyoxylate + Hydrogen peroxide (R00475, EC 1.1.3.15). Catalysed by glycolate dehydrogenase FAD-linked subunit: H9L10_14785.
Glycolate <=> Glyoxylate. Glycolate + Acceptor <=> Glyoxylate + Reduced acceptor (R00476, EC 1.1.99.14). Catalysed by glycolate dehydrogenase FAD-linked subunit: H9L10_14785.
Glycolate <=> Glyoxylate. Glycolate + NAD+ <=> Glyoxylate + NADH + H+ (R00717, EC 1.1.1.26). Catalysed by glyoxylate reductase: H9L10_12615.
Fumarate + Acetoacetate <=> 4-Fumarylacetoacetate. Acetoacetate + Fumarate <=> 4-Fumarylacetoacetate + H2O (R01364, EC 3.7.1.2). Catalysed by fumarylacetoacetase: fahA (H9L10_03140).
Pyruvate <=> Phosphoenolpyruvate. ATP + Pyruvate <=> ADP + Phosphoenolpyruvate (R00200, EC 2.7.1.40). Catalysed by pyruvate kinase: pyk (H9L10_05415).
